One subsystem of Pelethenecus_faecipullorum_corn_gapFilled_adapted (ParkinsonLab/Chicken_microbiome), a genome-scale metabolic model of an organism or community that the file does not name: 9 reactions and 1 gene.

1. thymidine:phosphate deoxy-alpha-D-ribosyltransferase, EC 2.4.2.2, 2.4.2.4
   Phosphate + Thymidine <=> Thymine + deoxyribose-1-phosphate  (cytosol)
   Genes: k141_78_16210_14918

2. Deoxyguanosine:orthophosphate ribosyltransferase, EC 2.4.2.2, 2.4.2.4
   Phosphate + Deoxyguanosine <=> Guanine + deoxyribose-1-phosphate  (cytosol)
   Genes: k141_78_16210_14918

3. deoxyuridine:orthophosphate 2-deoxy-D-ribosyltransferase, EC 2.4.2.2, 2.4.2.4
   Phosphate + Deoxyuridine <=> Uracil + deoxyribose-1-phosphate  (cytosol)
   Genes: k141_78_16210_14918

4. Uridine:phosphate alpha-D-ribosyltransferase, EC 2.4.2.2, 2.4.2.3
   Phosphate + Uridine <=> Uracil + Ribose 1-phosphate  (cytosol)
   Genes: k141_78_16210_14918

5. Cytidine:orthophosphate alpha-D-ribosyltransferase, EC 2.4.2.3, 2.4.2.2
   Phosphate + Cytidine <=> Ribose 1-phosphate + Cytosine  (cytosol)
   Genes: k141_78_16210_14918

6. Deoxyinosine:orthophosphate ribosyltransferase, EC 2.4.2.2, 2.4.2.4
   Phosphate + Deoxyinosine <=> HYXN + deoxyribose-1-phosphate  (cytosol)
   Genes: k141_78_16210_14918

7. 5-fluorodeoxyuridine:phosphate deoxy-alpha-D-ribosyltransferase, EC 2.4.2.2, 2.4.2.4
   deoxyribose-1-phosphate + 5-FU <=> Phosphate + Floxuridine  (cytosol)
   Genes: k141_78_16210_14918

8. Pyrimidine-nucleoside:orthophosphate alpha-D-ribosyltransferase, EC 2.4.2.3, 2.4.2.2
   Phosphate + N-D-Ribosylpyrimidine => H+ + Ribose 1-phosphate + Pyrimidine  (cytosol)
   Genes: k141_78_16210_14918

9. 5'-deoxy-5-fluorouridine:phosphate deoxy-alpha-D-ribosyltransferase, EC 2.4.2.2, 2.4.2.4
   Phosphate + Doxifluridine <=> 5-FU + 5-Deoxyribose-1-phosphate  (cytosol)
   Genes: k141_78_16210_14918

Subsystem: pyrimidine deoxyribonucleosides degradation